Gut microbiome atlas model msp_1820: Drug metabolism - other enzymes
Organism: Clostridium sp. CL-2 (metagenomic species pangenome msp_1820)
10 reactions.
The model file names no subsystems; reactions are grouped by the subsystem or pathway that their identifiers have in BiGG, VMH, KEGG or MetaCyc, so a group may be only a fragment of its pathway.

1. 5,6-dihydro-5-fluorouracil amidohydrolase, EC 3.5.2.2
   H2O + 5-Fluorodihydrouracil => H+ + 2-Fluoro-3-ureidopropionic acid  (cytosol)

2. 5-fluorouridine:phosphate alpha-D-ribosyltransferase, EC 2.4.2.3
   Ribose 1-phosphate + 5-FU <=> Phosphate + H+ + 5-Fluorouridine  (cytosol)

3. ATP:5-fluorouridine 5'-phosphotransferase, EC 2.7.1.48
   ATP + 5-Fluorouridine <=> ADP + 5-Fluorouridine monophosphate  (cytosol)

4. 5-fluorouridine monophosphate:diphosphate, EC 2.4.2.10
   PRPP + 5-FU => PPi + 5-Fluorouridine monophosphate  (cytosol)

5. 6-thioinosine 5'-monophosphate:diphosphate, EC 2.4.2.8
   PRPP + Mercaptopurine <=> PPi + 6-Thioinosine 5'-monophosphate  (cytosol)

6. 6-thioinosine 5'-monophosphate:NAD+ oxidoreductase, EC 1.1.1.205
   H2O + NAD + 6-Thioinosine 5'-monophosphate <=> NADH + H+ + 6-Thioxanthine 5'-monophosphate  (cytosol)

7. 6-methylthiopurine 5'-monophosphate ribonucleotide:diphosphate, EC 2.4.2.8
   PRPP + 6-Methylmercaptopurine => PPi + 6-Methylthioinosine-5'-monophosphate  (cytosol)

8. 6-thioguanosine monophosphate:diphosphate, EC 2.4.2.8
   PRPP + Thioguanine <=> PPi + 6-Thioguanosine monophosphate  (cytosol)

9. 6-thioxanthine 5'-monophosphate:L-glutamine amido-ligase, EC 6.3.5.2
   PPi + AMP + L-Glutamate + H+ + 6-Thioguanosine monophosphate => H2O + ATP + L-Glutamine + 6-Thioxanthine 5'-monophosphate  (cytosol)

10. SN38 glucuronide glucuronosohydrolase, EC 3.2.1.31
   H2O + SN-38G => Glucuronate + SN-38  (cytosol)